Path2Models BMID000000140803: Valine, leucine and isoleucine degradation
Organism: Saprospira grandis (strain Lewin)
26 reactions and 24 genes.
The model assigns no subsystems; reactions are grouped by the KEGG pathway of their KEGG reaction, so a group may be only a fragment of its pathway. Arrows are two-way because the pipeline did not curate directions.

- acetoacetate + succinyl-CoA(5-) <=> acetoacetyl-CoA(4-) + succinate(2-) in the intracellular. succinyl-CoA:acetoacetate CoA-transferase (EC 2.8.3.5), encoded by SGRA_0077 or SGRA_0078. KEGG R00410.
- CoA + acetoacetyl-CoA(4-) <=> 2 acetyl-CoA(4-) in the intracellular. Acetyl-CoA:acetyl-CoA C-acetyltransferase (EC 2.3.1.16, 2.3.1.9), encoded by SGRA_0116 or SGRA_0779. KEGG R00238.
- acetoacetate + acetyl-CoA(4-) <=> (3S)-3-hydroxy-3-methylglutaryl-CoA(5-) in the intracellular. (S)-3-hydroxy-3-methylglutaryl-CoA acetoacetate-lyase (acetyl-CoA-forming) (EC 4.1.3.4), encoded by SGRA_2936. KEGG R01360.
- H2O + 3-methylglutaconyl-CoA <=> (3S)-3-hydroxy-3-methylglutaryl-CoA(5-) in the intracellular. (S)-3-Hydroxy-3-methylglutaryl-CoA hydro-lyase (trans-3-methylglutaconyl-CoA-forming) (EC 4.2.1.18), encoded by SGRA_p0044. KEGG R02085.
- H(+) + [Dihydrolipoyllysine-residue (2-methylpropanoyl)transferase] S-(2-methylpropanoyl)dihydrolipoyllysine + Thiamine diphosphate <=> 2-Methyl-1-hydroxypropyl-TPP + Enzyme N6-(lipoyl)lysine in the intracellular. R07600 (EC 1.2.4.4), encoded by SGRA_1936 or SGRA_p0032. KEGG R07600.
- 2 H(+) + 3-methyl-2-oxobutanoate + Thiamine diphosphate <=> CO(2) + 2-Methyl-1-hydroxypropyl-TPP in the intracellular. R07599 (EC 1.2.4.4), encoded by SGRA_1936 or SGRA_p0032. KEGG R07599.
- 2 H(+) + (S)-3-methyl-2-oxovalerate + Thiamine diphosphate <=> CO(2) + 2-Methyl-1-hydroxybutyl-TPP in the intracellular. R07603 (EC 1.2.4.4), encoded by SGRA_1936 or SGRA_p0032 or SGRA_0741 or SGRA_4094. KEGG R07603.
- H(+) + [Dihydrolipoyllysine-residue (2-methylpropanoyl)transferase] S-(2-methylbutanoyl)dihydrolipoyllysine + Thiamine diphosphate <=> 2-Methyl-1-hydroxybutyl-TPP + Enzyme N6-(lipoyl)lysine in the intracellular. R07604 (EC 1.2.4.4), encoded by SGRA_1936 or SGRA_p0032 or SGRA_0741 or SGRA_4094. KEGG R07604.
- H(+) + NADH(2-) + Enzyme N6-(lipoyl)lysine <=> dihydrolipoylprotein + NAD(+) in the intracellular. enzyme N6-(dihydrolipoyl)lysine:NAD+ oxidoreductase (EC 1.8.1.4), encoded by SGRA_0741 or SGRA_4094 or SGRA_1865 or SGRA_2666 or SGRA_3699 or SGRA_1936 or SGRA_p0032 or SGRA_1304 or SGRA_2542 or SGRA_3078. KEGG R07618.
- dihydrolipoylprotein + 2-methylbutanoyl-CoA <=> CoA + [Dihydrolipoyllysine-residue (2-methylpropanoyl)transferase] S-(2-methylbutanoyl)dihydrolipoyllysine in the intracellular. (S)-2-methylbutanoyl-CoA:enzyme N6-(dihydrolipoyl)lysine S-(2-methylbutanoyl)transferase (EC 2.3.1.168), encoded by SGRA_0741 or SGRA_1936 or SGRA_4094 or SGRA_p0032. KEGG R03174.
- 3-hydroxy-2-isobutyrate + NAD(+) <=> H(+) + NADH(2-) + (S)-methylmalonate semialdehyde in the intracellular. 3-Hydroxy-2-methylpropanoate:NAD+ oxidoreductase (EC 1.1.1.31, 1.1.1.35), encoded by SGRA_2517. KEGG R05066.
- H(+) + NADH(2-) + 2-methylacetoacetyl-CoA(4-) <=> (2S,3S)-3-hydroxy-2-methylbutanoyl-CoA(4-) + NAD(+) in the intracellular. (2S,3S)-3-hydroxy-2-methylbutanoyl-CoA:NAD+ oxidoreductase (EC 1.1.1.178, 1.1.1.35), encoded by SGRA_2517. KEGG R04203.
- H2O + 2-methylbut-2-enoyl-CoA <=> (2S,3S)-3-hydroxy-2-methylbutanoyl-CoA(4-) in the intracellular. (2S,3S)-3-Hydroxy-2-methylbutanoyl-CoA hydro-liase (EC 4.2.1.17), encoded by SGRA_2517. KEGG R04204.
- H(+) + NADH(2-) + NH4(+) + 4-methyl-2-oxopentanoate <=> L-leucine zwitterion + H2O + NAD(+) in the intracellular. L-leucine:NAD+ oxidoreductase (deaminating) (EC 1.4.1.9), encoded by SGRA_2331 or SGRA_3240. KEGG R01088.
- 4-methyl-2-oxopentanoate + L-glutamate <=> L-leucine zwitterion + 2-oxoglutarate in the intracellular. L-Leucine:2-oxoglutarate aminotransferase (EC 2.6.1.42, 2.6.1.6, 2.6.1.67), encoded by SGRA_2331 or SGRA_3240. KEGG R01090.
- 3-methyl-2-oxobutanoate + L-glutamate <=> L-valine zwitterion + 2-oxoglutarate in the intracellular. L-Valine:2-oxoglutarate aminotransferase (EC 2.6.1.42, 2.6.1.6), encoded by SGRA_2331 or SGRA_3240. KEGG R01214.
- 2-oxoglutarate + L-isoleucine zwitterion <=> (S)-3-methyl-2-oxovalerate + L-glutamate in the intracellular. L-Isoleucine:2-oxoglutarate aminotransferase (EC 2.6.1.42, 2.6.1.67), encoded by SGRA_2331 or SGRA_3240. KEGG R02199.
- H2O + L-isoleucine zwitterion + dioxygen <=> NH4(+) + hydrogen peroxide + (S)-3-methyl-2-oxovalerate in the intracellular. L-Isoleucine:oxygen oxidoreductase (deaminating) (EC 1.4.3.2), encoded by SGRA_2331 or SGRA_3240. KEGG R02197.
- H(+) + NADH(2-) + NH4(+) + 3-methyl-2-oxobutanoate <=> L-valine zwitterion + H2O + NAD(+) in the intracellular. L-Valine:NAD+ oxidoreductase(deaminating) (EC 1.4.1.23, 1.4.1.9), encoded by SGRA_2331 or SGRA_3240. KEGG R01434.
- H(+) + [Dihydrolipoyllysine-residue (2-methylpropanoyl)transferase] S-(3-methylbutanoyl)dihydrolipoyllysine + Thiamine diphosphate <=> 3-Methyl-1-hydroxybutyl-TPP + Enzyme N6-(lipoyl)lysine in the intracellular. R07602 (EC 1.2.4.4), encoded by SGRA_1936 or SGRA_p0032. KEGG R07602.
- 2 H(+) + 4-methyl-2-oxopentanoate + Thiamine diphosphate <=> CO(2) + 3-Methyl-1-hydroxybutyl-TPP in the intracellular. R07601 (EC 1.2.4.4), encoded by SGRA_1936 or SGRA_p0032. KEGG R07601.
- H2O + 3-methylbut-2-enoyl-CoA <=> 3-hydroxyisovaleryl-CoA in the intracellular. 3-Hydroxyisopentyl-CoA hydro-lyase (EC 4.2.1.17), encoded by SGRA_2517. KEGG R04137.
- succinyl-CoA(5-) <=> (R)-methylmalonyl-CoA(5-) in the intracellular. (R)-Methylmalonyl-CoA CoA-carbonylmutase (EC 5.4.99.2), encoded by SGRA_1806 or SGRA_1904 or SGRA_2576. KEGG R00833.
- (R)-methylmalonyl-CoA(5-) <=> (S)-methylmalonyl-CoA(5-) in the intracellular. Methylmalonyl-CoA epimerase (EC 5.1.99.1), encoded by SGRA_0556. KEGG R02765.
- H(+) + (S)-methylmalonyl-CoA(5-) + ADP + phosphate <=> ATP + bicarbonate + propionyl-CoA(4-) in the intracellular. Propanoyl-CoA:carbon-dioxide ligase (ADP-forming) (EC 6.4.1.3), encoded by SGRA_0312. KEGG R01859.
- H2O + methacrylyl-CoA <=> (S)-3-hydroxyisobutyryl-CoA in the intracellular. (S)-3-Hydroxyisobutyryl-CoA hydro-lyase (EC 4.2.1.17), encoded by SGRA_2517. KEGG R04224.

Genes: SGRA_0741, SGRA_4094, SGRA_1865, SGRA_2666, SGRA_3699, SGRA_1936, SGRA_p0032, SGRA_1304, SGRA_2542, SGRA_3078, SGRA_0116, SGRA_0779, SGRA_2936, SGRA_0077, SGRA_0078, SGRA_p0044, SGRA_2517, SGRA_2331, SGRA_3240, SGRA_1806, SGRA_1904, SGRA_2576, SGRA_0556, SGRA_0312